One subsystem of iCBI665 (maranasgroup/iCTH669), a genome-scale metabolic model of an organism or community that the file does not name: 5 reactions and 5 genes.
The model file names no subsystems; reactions are grouped by the subsystem or pathway that their identifiers have in BiGG, VMH, KEGG or MetaCyc, so a group may be only a fragment of its pathway.

1. Nicotinate-mononucleotide adenylyltransferase, EC 6.3.5.1
   ATP + Deamido NAD + L Glutamine + H2O → AMP + L Glutamate + 2 H plus + NAD + PPi  (cytosol_0)
   Genes: CLO1313_RS09620_CDS_1 [CLO1313_RS09620]

2. Purine nucleoside phosphorylase, EC 2.4.2.1
   Phosphate + N Ribosylnicotinamide ⇌ H plus + Nicotinamide + Ribose 1 phosphate  (cytosol_0)
   Genes: CLO1313_RS05375_CDS_1 [CLO1313_RS05375] or CLO1313_RS11880_CDS_1 [CLO1313_RS11880]

3. Nucleotide phosphatase, EC 2.4.2.1
   Nicotinate D ribonucleoside + Phosphate ⇌ H plus + Niacin + Ribose 1 phosphate  (cytosol_0)
   Genes: CLO1313_RS05375_CDS_1 [CLO1313_RS05375] or CLO1313_RS11880_CDS_1 [CLO1313_RS11880]

4. 5'-nucleotidase, EC 3.1.3.5
   H2O + Nicotinate ribonucleotide → Nicotinate D ribonucleoside + Phosphate  (cytosol_0)
   Genes: CLO1313_RS15375_CDS_1 [CLO1313_RS15375]

5. Nicotinate D-ribonucleotide synthase (ATP), EC 2.7.1.173
   ATP + Nicotinate D ribonucleoside → ADP + H plus + Nicotinate ribonucleotide  (cytosol_0)
   Genes: CLO1313_RS08400_CDS_1 [CLO1313_RS08400]

Subsystem: NAD Metabolism